One subsystem of Gut microbiome atlas model msp_1138, a genome-scale metabolic model of [Clostridium] sp. CAG:628 (metagenomic species pangenome msp_1138): 4 reactions.
The model file names no subsystems; reactions are grouped by the subsystem or pathway that their identifiers have in BiGG, VMH, KEGG or MetaCyc, so a group may be only a fragment of its pathway.

1. UDPglucose 4-epimerase, EC 5.1.3.2
   UDP-glucose <-> UDP-galactose  (cytosol)

2. UDP-D-galactopyranose furanomutase, EC 5.4.99.9
   UDP-galactose <-> UDP-D-galacto-1,4-furanose  (cytosol)

3. UDPglucose:alpha-D-galactose-1-phosphate uridylyltransferase, EC 2.7.7.12
   UDP-glucose + D-Galactose 1-phosphate <-> UDP-galactose + Glucose-1-phosphate  (cytosol)

4. alpha-D-Glucoside glucohydrolase, EC 3.2.1.20, 3.2.1.26, 3.2.1.48
   H2O + Sucrose -> D-Glucose + D-Fructose  (cytosol)

Subsystem: Galactose metabolism